BF_BR_Cellulose (itsamit/BovineGut): Riboflavin metabolism
Organism: an organism or community that the file does not name
12 reactions and 8 genes.
The model file names no subsystems; reactions are grouped by the subsystem or pathway that their identifiers have in BiGG, VMH, KEGG or MetaCyc, so a group may be only a fragment of its pathway.

1. ATP:riboflavin 5'-phosphotransferase, EC 2.7.1.26
   ATP + Riboflavin <=> FMN + ADP + H+  (c0br)
   Genes: (fig|6666666.1104739.peg.915) and (fig|6666666.1104739.peg.915)

2. ATP:FMN adenylyltransferase, EC 2.7.7.2
   ATP + FMN => PPi + FAD  (c0br)
   Genes: (fig|6666666.1104739.peg.915) and (fig|6666666.1104739.peg.915)

3. 2 5 Diamino 6 hydroxy 4 5 phosphoribosylamino pyrimidine 2 aminohydrolase, EC 3.5.4.26
   2,5-Diamino-6-(5'-phosphoribosylamino)-4-pyrimidineone + H2O + H+ => 5-Amino-6--5-phosphoribosylaminouracil + NH3  (c0br)
   Genes: ((fig|6666666.1104739.peg.857) and unknown gene) or fig|6666666.1104739.peg.1575

4. D ribulose 5 phosphate formate lyase L 3 4 dihydroxybutan 2 one 4 phosphate forming, EC 4.1.99.12
   D-Ribulose5-phosphate => Formate + 3-4-dihydroxy-2-butanone4-phosphate + H+  (c0bf)
   Genes: (fig|6666666.1032887.peg.4036) and (fig|6666666.1032887.peg.4036)

5. 5 amino 6 D ribitylaminouracil butanedionetransferase, EC 2.5.1.78
   4--1-D-Ribitylamino-5-aminouracil + 3-4-dihydroxy-2-butanone4-phosphate <=> 6-7-Dimethyl-8--1-D-ribityllumazine + 2 H2O + Phosphate + H+  (c0bf)
   Genes: fig|6666666.1032887.peg.4037

6. 6 7 Dimethyl 8 1 D ribityllumazine 6 7 dimethyl 8 1 D ribityllumazine 2 3 butanediyltransferase, EC 2.5.1.9
   H+ + 2 6-7-Dimethyl-8--1-D-ribityllumazine => Riboflavin + 4--1-D-Ribitylamino-5-aminouracil  (c0bf)
   Genes: fig|6666666.1032887.peg.4035

7. ATP:riboflavin 5'-phosphotransferase, EC 2.7.1.26
   ATP + Riboflavin <=> FMN + ADP + H+  (c0bf)
   Genes: (fig|6666666.1032887.peg.3353) and (fig|6666666.1032887.peg.3353)

8. ATP:FMN adenylyltransferase, EC 2.7.7.2
   ATP + FMN => PPi + FAD  (c0bf)
   Genes: (fig|6666666.1032887.peg.3353) and (fig|6666666.1032887.peg.3353)

9. pyrimidine phosphatase, EC 3.1.3.-, 3.1.3.104
   H2O + 5-Amino-6--5-phosphoribitylaminouracil <=> Phosphate + 4--1-D-Ribitylamino-5-aminouracil  (c0bf)

10. GTP 7 8 8 9 dihydrolase diphosphate forming, EC 3.5.4.25
   3 H2O + GTP => 2,5-Diamino-6-(5'-phosphoribosylamino)-4-pyrimidineone + PPi + Formate + 3 H+  (c0bf)
   Genes: fig|6666666.1032887.peg.4036

11. 2 5 Diamino 6 hydroxy 4 5 phosphoribosylamino pyrimidine 2 aminohydrolase, EC 3.5.4.26
   H2O + H+ + 2,5-Diamino-6-(5'-phosphoribosylamino)-4-pyrimidineone => 5-Amino-6--5-phosphoribosylaminouracil + NH3  (c0bf)
   Genes: (fig|6666666.1032887.peg.4034) and (fig|6666666.1032887.peg.4034)

12. 5-amino-6-(5-phosphoribitylamino)uracil:NADP+ 1'-oxidoreductase, EC 1.1.1.193
   5-Amino-6--5-phosphoribitylaminouracil + NADP <=> NADPH + H+ + 5-Amino-6--5-phosphoribosylaminouracil  (c0bf)
   Genes: fig|6666666.1032887.peg.4034 or fig|6666666.1032887.peg.4034

Genes: fig|6666666.1104739.peg.915, fig|6666666.1104739.peg.857, fig|6666666.1104739.peg.1575, fig|6666666.1032887.peg.4036, fig|6666666.1032887.peg.3353, fig|6666666.1032887.peg.4037, fig|6666666.1032887.peg.4035, fig|6666666.1032887.peg.4034